AGORA2 Neisseria sicca 4320: Nitrogen metabolism
Organism: Neisseria sicca 4320
3 reactions and 2 genes.
Reactions are grouped by the subsystem they have in other AGORA2 strains.

- H+ + Nitrous oxide + NADH => H2O + Nitrogen + NAD+ in the cytoplasm. Nitrogen:(NAD) oxidoreductase (N2O-forming) (EC 1.7.2.4), encoded by NSCA4_RS0112020. MetaNetX MNXR29250.
- Menaquinol 8 [cytoplasm] + 2 Nitric oxide [periplasm] <=> H2O [periplasm] + Menaquinone 8 [cytoplasm] + Nitrous oxide [periplasm]. Nitrous-oxide:(acceptor) oxidoreductase (NO-forming), periplasmatic, no gene assigned.
- H2O + Nitric oxide + Oxidized azurin <=> 2 H+ + Nitrite + Reduced azurin in the cytoplasm. Reduced azurin oxygen oxidoreductase, encoded by NSCA4_RS0108835. MetaNetX MNXR59187.